Lysolipid Incorporation into Mitochondria PC(18:0/18:0) (SMP0002525, PW002795)

Organism: Saccharomyces cerevisiae
Category: Metabolite Pathway / Metabolic

Summary:
Lysolipids such as lysophosphatidylethanolamine, lysophosphatidylcholine, lysophosphatidylserine and lysophosphatidylinositol get transported into the cell through a phospholipid ATPase. Once in the cytosol they are incorporated into the mitochondria membrane through a Ale1p transport membrane where phosphatidylcholine is generated.

Steps:
1. Lyso-PI(0:0/18:0) + Adenosine triphosphate + Water => Adenosine diphosphate + Phosphate + Lyso-PI(0:0/18:0); catalyst: Phospholipid-transporting ATPase (DNF2, LEM3, DNF1); in Cell Membrane
2. Lyso-PI(0:0/18:0) => PI(18:0/18:0); catalyst: Ale1p acyltransferase; in Endoplasmic Reticulum Membrane
3. Adenosine triphosphate + Water + Lyso-PS(0:0/18:0) => Adenosine diphosphate + Phosphate + Lyso-PS(0:0/18:0); catalyst: Phospholipid-transporting ATPase (DNF2, LEM3, DNF1); in Cell Membrane
4. Lyso-PS(0:0/18:0) => PS(18:0/18:0); catalyst: Ale1p acyltransferase; in Endoplasmic Reticulum Membrane
5. Adenosine triphosphate + Water + Lyso-PI(18:0/0:0) => Adenosine diphosphate + Phosphate + Lyso-PI(18:0/0:0); catalyst: Phospholipid-transporting ATPase (DNF2, LEM3, DNF1); in Cell Membrane
6. Lyso-PI(18:0/0:0) => PI(18:0/18:0); catalyst: Ale1p acyltransferase; in Endoplasmic Reticulum Membrane
7. Lyso-PS(18:0/0:0) + Adenosine triphosphate + Water => Lyso-PS(18:0/0:0) + Adenosine diphosphate + Phosphate; catalyst: Phospholipid-transporting ATPase (DNF2, LEM3, DNF1); in Cell Membrane
8. 2 Lyso-PS(18:0/0:0) => PS(18:0/18:0); catalyst: Ale1p acyltransferase; in Endoplasmic Reticulum
9. LysoPC(18:0) + Adenosine triphosphate + Water => Adenosine diphosphate + Phosphate + LysoPC(18:0); catalyst: Phospholipid-transporting ATPase (DNF2, LEM3, DNF1); in Cell Membrane
10. LysoPC(18:0) => PC(18:0/18:0); catalyst: Ale1p acyltransferase; in Mitochondrial Inner Membrane
11. Adenosine triphosphate + Water + LysoPE(18:0/0:0) => Adenosine diphosphate + Phosphate + LysoPE(18:0/0:0); catalyst: Phospholipid-transporting ATPase (DNF2, LEM3, DNF1); in Cell Membrane
12. LysoPE(18:0/0:0) => PE(18:0/18:0); catalyst: Ale1p acyltransferase; in Mitochondrial Inner Membrane
13. PE(18:0/18:0) + S-Adenosylmethionine => S-Adenosylhomocysteine + Hydrogen Ion + PE-NMe(18:0/18:0); catalyst: Phosphatidylethanolamine N-methyltransferase (CHO2); EC 2.1.1.17
14. PE-NMe(18:0/18:0) + S-Adenosylmethionine => S-Adenosylhomocysteine + Hydrogen Ion + PE-NMe2(18:0/18:0); catalyst: Phosphatidyl-N-methylethanolamine N-methyltransferase (OPI3); EC 2.1.1.17,2.1.1.71
15. PE-NMe2(18:0/18:0) + S-Adenosylmethionine => S-Adenosylhomocysteine + Hydrogen Ion + PC(18:0/18:0); catalyst: Phosphatidyl-N-methylethanolamine N-methyltransferase (OPI3)

Proteins:
Phosphatidyl-N-methylethanolamine N-methyltransferase (OPI3, P05375); Phosphatidylethanolamine N-methyltransferase (CHO2, P05374); Phospholipid-transporting ATPase DNF2 (DNF2, Q12675); Phospholipid-transporting ATPase DNF1 (DNF1, P32660); Ale1p acyltransferase; Alkylphosphocholine resistance protein LEM3 (LEM3, P42838)

Metabolites:
Adenosine diphosphate; Adenosine triphosphate; Hydrogen Ion; Lyso-PI(0:0/18:0); Lyso-PI(18:0/0:0); Lyso-PS(0:0/18:0); Lyso-PS(18:0/0:0); LysoPC(18:0); LysoPE(18:0/0:0); PC(18:0/18:0); PE(18:0/18:0); PE-NMe(18:0/18:0); PE-NMe2(18:0/18:0); PI(18:0/18:0); PS(18:0/18:0); Phosphate; S-Adenosylhomocysteine; S-Adenosylmethionine; Water

References:
PMID 17951629, PMID 9169868, PMID 24374639, PMID 16847258, PMID 9169867, PMID 12221123, PMID 7645347, PMID 9169873, PMID 8585325, PMID 2445736, PMID 9169869, PMID 8840504, PMID 8641269